# Cardiolipin Biosynthesis CL(i-12:0/a-21:0/i-20:0/i-16:0)[rac] (SMP0548850)

Organism: Bos taurus
Category: Metabolite Pathway / Metabolic
Propagated by homology from SMP0370087

## Summary
Cardiolipin (CL) is an important component of the inner mitochondrial membrane where it constitutes about 20% of the total lipid composition. It is essential for the optimal function of numerous enzymes that are involved in mitochondrial energy metabolism (Wikipedia). Cardiolipin biosynthesis occurs mainly in the mitochondria, but there also exists an alternative synthesis route for CDP-diacylglycerol that takes place in the endoplasmic reticulum. This second route may supplement this pathway. All membrane-localized enzymes are coloured dark green in the image. First, dihydroxyacetone phosphate (or glycerone phosphate) from glycolysis is used by the cytosolic enzyme glycerol-3-phosphate dehydrogenase [NAD(+)] to synthesize sn-glycerol 3-phosphate. Second, the mitochondrial outer membrane enzyme glycerol-3-phosphate acyltransferase esterifies an acyl-group to the sn-1 position of sn-glycerol 3-phosphate to form 1-acyl-sn-glycerol 3-phosphate (lysophosphatidic acid or LPA). Third, the enzyme 1-acyl-sn-glycerol-3-phosphate acyltransferase converts LPA into phosphatidic acid (PA or 1,2-diacyl-sn-glycerol 3-phosphate) by esterifying an acyl-group to the sn-2 position of the glycerol backbone. PA is then transferred to the inner mitochondrial membrane to continue cardiolipin synthesis. Fourth, magnesium-dependent phosphatidate cytidylyltransferase catalyzes the conversion of PA into CDP-diacylglycerol. Fifth, CDP-diacylglycerol--glycerol-3-phosphate 3-phosphatidyltransferase synthesizes phosphatidylglycerophosphate (PGP). Sixth, phosphatidylglycerophosphatase and protein-tyrosine phosphatase dephosphorylates PGP to form phosphatidylglycerol (PG). Last, cardiolipin synthase catalyzes the synthesis of cardiolipin by transferring a phosphatidyl group from a second CDP-diacylglycerol to PG. It requires a divalent metal cation cofactor.

## Reactions among these elements
1. Dihydroxyacetone phosphate + NADH => Glycerol 3-phosphate + NAD; catalyst: Glycerol-3-phosphate dehydrogenase [NAD(+)], cytoplasmic (GPD1)
2. Isododecanoyl-CoA + Glycerol 3-phosphate => Coenzyme A + LysoPA(i-12:0/0:0); catalyst: Glycerol-3-phosphate acyltransferase
3. LysoPA(i-12:0/0:0) + Anteisoheneicosanoyl-CoA => PA(i-12:0/a-21:0) + Coenzyme A; catalyst: 1-Acyl-sn-glycerol-3-phosphate acyltransferase epsilon
4. Cytidine triphosphate + PA(i-12:0/a-21:0) => Pyrophosphate + CDP-DG(i-12:0/a-21:0); catalyst: Phosphatidate cytidylyltransferase 2
5. CDP-DG(i-12:0/a-21:0) + Glycerol 3-phosphate => PGP(i-12:0/a-21:0) + Cytidine monophosphate; catalyst: CDP-diacylglycerol--glycerol-3-phosphate 3-phosphatidyltransferase, mitochondrial

## Proteins
Glycerol-3-phosphate dehydrogenase [NAD(+)], cytoplasmic (GPD1, Q5EA88); Glycerol-3-phosphate dehydrogenase [NAD(+)], cytoplasmic (GPD1, Q2HJE6); Phosphatidate cytidylyltransferase 2 (CDS2, A0JNC1); CDP-diacylglycerol--glycerol-3-phosphate 3-phosphatidyltransferase, mitochondrial (PGS1, Q2KJ28); Glycerol-3-phosphate acyltransferase; 1-Acyl-sn-glycerol-3-phosphate acyltransferase epsilon; Phosphatidylglycerophosphatase and protein-tyrosine phosphatase 1; Cardiolipin synthase

## Genes in the diagram
GPAM, AGPAT4, PTPMT1, CRLS1

## Metabolites
Anteisoheneicosanoyl-CoA; CDP-DG(i-12:0/a-21:0); CDP-DG(i-20:0/i-16:0); Coenzyme A; Cytidine monophosphate; Cytidine triphosphate; Dihydroxyacetone phosphate; Glycerol 3-phosphate; Hydrogen Ion; Isododecanoyl-CoA; LysoPA(i-12:0/0:0); NAD; NADH; PA(i-12:0/a-21:0); PG(16:0/16:0); PGP(i-12:0/a-21:0); Phosphate; Pyrophosphate; Water

## References
PMID 16305752, PMID 16276094, PMID 19393038